# Oxidative phosphorylation - Burkholderia thailandensis E444
KEGG pathway btj00190
Organism: Burkholderia thailandensis E444 (Prokaryotes > Bacteria > Betaproteobacteria > Burkholderia)
Derived from the reference map by orthology, which does not show that the pathway is active here.
Class: Metabolism > Energy metabolism

Reactions
* Succinate + Quinone => Fumarate + Hydroquinone. Quinone + Succinate <=> Hydroquinone + Fumarate (R02164, EC 1.3.5.1). Catalysed by succinate dehydrogenase flavoprotein subunit: sdhA (BTJ_4986); succinate dehydrogenase iron-sulfur subunit: BTJ_4690, BTJ_4987; succinate dehydrogenase cytochrome b subunit: sdhC (BTJ_4984); succinate dehydrogenase membrane anchor subunit: sdhD (BTJ_4985).
* Ubiquinone + NADH + H+ => Ubiquinol + NAD+. Ubiquinone + NADH + H+ + 4 H+ <=> Ubiquinol + NAD+ + 4 H+ (R11945, EC 7.1.1.2). Catalysed by NADH-quinone oxidoreductase subunit A: BTJ_1347; NADH-quinone oxidoreductase subunit B: BTJ_1346; NADH-quinone oxidoreductase subunit C: nuoC (BTJ_1345); NADH-quinone oxidoreductase subunit D: nuoD (BTJ_1344); NADH-quinone oxidoreductase subunit E: nuoE (BTJ_1343); NADH-quinone oxidoreductase subunit F: nuoF (BTJ_1342); NADH-quinone oxidoreductase subunit G: nuoG (BTJ_1341); NADH-quinone oxidoreductase subunit H: BTJ_1340; NADH-quinone oxidoreductase subunit I: BTJ_1339; NADH-quinone oxidoreductase subunit J: BTJ_1338; NADH-quinone oxidoreductase subunit K: BTJ_1337; NADH-quinone oxidoreductase subunit L: BTJ_1336; NADH-quinone oxidoreductase subunit M: BTJ_1335; NADH-quinone oxidoreductase subunit N: BTJ_1334.

Other genes on the map
* BTJ_4933: pyridine nucleotide-disulfide oxidoreductase family protein [K03885; EC 1.6.5.9]
* petA (BTJ_2785): ubiquinol-cytochrome c reductase, iron-sulfur subunit [K00411; EC 7.1.1.8]
* BTJ_2786: cytochrome b(C-terminal)/b6/petD family protein [K00412]
* BTJ_2787: cytochrome C1 family protein [K00413]
* cyoE (BTJ_2030): protoheme IX farnesyltransferase [K02257; EC 2.5.1.141]
* cyoD (BTJ_181): cytochrome o ubiquinol oxidase subunit IV [K02300]
* cyoD (BTJ_4805): cytochrome o ubiquinol oxidase subunit IV [K02300]
* BTJ_2035: cytochrome c oxidase subunit III family protein [K02276; EC 7.1.1.9]
* BTJ_1291: cytochrome C and Quinol oxidase polypeptide I family protein [K02274; EC 7.1.1.9]
* ctaD (BTJ_2038): cytochrome c oxidase, subunit I [K02274; EC 7.1.1.9]
* BTJ_1292: cytochrome C oxidase subunit II, periplasmic domain protein [K02275; EC 7.1.1.9]
* coxB (BTJ_2039): cytochrome c oxidase, subunit II [K02275; EC 7.1.1.9]
* BTJ_612: cytochrome C oxidase subunit II, periplasmic domain protein [K02275; EC 7.1.1.9]
* BTJ_2037: cytochrome c oxidase assembly CtaG/Cox11 family protein [K02258]
* BTJ_2031: cytochrome oxidase assembly family protein [K02259; EC 1.17.99.9]
* BTJ_3530: cytochrome C and Quinol oxidase polypeptide I family protein [K00404; EC 7.1.1.9]
* BTJ_3531: cytochrome c family protein [K00405]
* cyoC (BTJ_182): cytochrome o ubiquinol oxidase, subunit III [K02299]
* cyoC (BTJ_4804): cytochrome o ubiquinol oxidase, subunit III [K02299]
* cyoB (BTJ_183): cytochrome o ubiquinol oxidase, subunit I [K02298; EC 7.1.1.3]
* cyoB (BTJ_4803): cytochrome o ubiquinol oxidase, subunit I [K02298; EC 7.1.1.3]
* cyoA (BTJ_184): ubiquinol oxidase, subunit II [K02297; EC 7.1.1.3]
* cyoA (BTJ_4802): ubiquinol oxidase, subunit II [K02297; EC 7.1.1.3]
* BTJ_4088: bacterial Cytochrome Ubiquinol Oxidase family protein [K00425; EC 7.1.1.7]
* cydA (BTJ_2010): cytochrome d ubiquinol oxidase subunit 1 [K00425; EC 7.1.1.7]
* cydB (BTJ_4089): cytochrome d ubiquinol oxidase, subunit II [K00426; EC 7.1.1.7]
* cydB (BTJ_2011): cytochrome d ubiquinol oxidase, subunit II [K00426; EC 7.1.1.7]
* BTJ_746: cyd operon protein YbgT [K00424; EC 7.1.1.7]
* BTJ_2012: cyd operon protein YbgT [K00424; EC 7.1.1.7]
* BTJ_2610: cytochrome c [K08738]
* cyt (BTJ_1597): cytochrome c-552 [K08738]
* BTJ_4782: cytochrome c family protein [K08738]
* atpA (BTJ_2460): ATP synthase F1, alpha subunit [K02111; EC 7.1.2.2, 7.2.2.1]
* atpA (BTJ_4753): ATP synthase F1, alpha subunit [K02111; EC 7.1.2.2, 7.2.2.1]
* atpD (BTJ_2462): ATP synthase F1, beta subunit [K02112; EC 7.1.2.2, 7.2.2.1]
* atpD (BTJ_4746): ATP synthase F1, beta subunit [K02112; EC 7.1.2.2, 7.2.2.1]
* atpG (BTJ_2461): ATP synthase F1, gamma subunit [K02115]
* BTJ_4754: ATP synthase family protein [K02115]
* atpH (BTJ_2459): ATP synthase F1, delta subunit [K02113]
* atpC (BTJ_2463): ATP synthase F1, epsilon subunit [K02114]
* BTJ_4747: ATP synthase, Delta/Epsilon chain, beta-sandwich domain protein [K02114]
* atpB (BTJ_2456): ATP synthase F0, A subunit [K02108]
* BTJ_4750: ATP synthase A chain family protein [K02108]
* atpF (BTJ_2458): ATP synthase F0, B subunit [K02109]
* BTJ_4752: ATP synthase delta (OSCP) subunit [K02109]
* atpE (BTJ_2457): ATP synthase F0, C subunit [K02110]
* atpE (BTJ_4751): ATP synthase F0, C subunit [K02110]
* BTJ_5578: HAD ATPase, P-type, IC family protein [K01535; EC 7.1.2.1]
* BTJ_1545: inorganic pyrophosphatase family protein [K01507; EC 3.6.1.1]
* ppk1 (BTJ_1180): polyphosphate kinase 1 [K00937; EC 2.7.4.1]
* ppk2 (BTJ_5408): polyphosphate kinase 2 [K22468; EC 2.7.4.34]

Modules complete in this genome
* Cytochrome bd ubiquinol oxidase (M00153)
* NADH:quinone oxidoreductase, prokaryotes (M00144)
* Succinate dehydrogenase, prokaryotes (M00149)
* Cytochrome bc1 complex respiratory unit (M00151)
* Cytochrome c oxidase, prokaryotes (M00155)
* Cytochrome o ubiquinol oxidase (M00417)
* F-type ATPase, prokaryotes and chloroplasts (M00157)
